Galactose metabolism in Stenotrophomonas maltophilia JV3
Subsystem of Path2Models BMID000000141498, a genome-scale metabolic model of Stenotrophomonas maltophilia JV3. It holds 11 reactions and 11 genes.
The model assigns no subsystems; reactions are grouped by the KEGG pathway of their KEGG reaction, so a group may be only a fragment of its pathway. Arrows are two-way because the pipeline did not curate directions.

- alpha-D-glucose 6-phosphate(2-) <-> alpha-D-glucose 1-phosphate(2-) in the intracellular. alpha-D-Glucose 1-phosphate 1,6-phosphomutase (EC 5.4.2.10, 5.4.2.2, 5.4.2.5, 5.4.2.6, 5.4.2.8), encoded by BurJV3_0314 or BurJV3_0529. KEGG R00959.
- H(+) + diphosphate(3-) + UDP-D-glucose(2-) <-> H(+) + UTP (3-) + alpha-D-glucose 1-phosphate(2-) in the intracellular. UTP:alpha-D-glucose-1-phosphate uridylyltransferase (EC 2.7.7.9), encoded by BurJV3_1698. KEGG R00289.
- 2 H(+) + D-tagatose 1,6-bisphosphate + UDP <-> UTP (3-) + D-tagatofuranose 6-phosphate(2-) in the intracellular. UTP:D-Tagatose 6-phosphate 1-phosphotransferase (EC 2.7.1.11), encoded by BurJV3_3336. KEGG R03238.
- H(+) + D-tagatose 1,6-bisphosphate + ADP <-> ATP + D-tagatofuranose 6-phosphate(2-) in the intracellular. ATP:D-tagatose-6-phosphate 1-phosphotransferase (EC 2.7.1.11, 2.7.1.144, 2.7.1.145, 2.7.1.56), encoded by BurJV3_3336. KEGG R03236.
- 2 H(+) + D-tagatose 1,6-bisphosphate + CDP <-> CTP(3-) + D-tagatofuranose 6-phosphate(2-) in the intracellular. CTP:D-Tagatose 6-phosphate 1-phosphotransferase (EC 2.7.1.11), encoded by BurJV3_3336. KEGG R03237.
- 2 H(+) + D-tagatose 1,6-bisphosphate + IDP <-> ITP(3-) + D-tagatofuranose 6-phosphate(2-) in the intracellular. ITP:D-Tagatose 6-phosphate 1-phosphotransferase (EC 2.7.1.11), encoded by BurJV3_3336. KEGG R03239.
- H(+) + alpha-D-glucose 6-phosphate(2-) + ADP <-> ATP + alpha-D-glucose in the intracellular. ATP:alpha-D-glucose 6-phosphotransferase (EC 2.7.1.1, 2.7.1.2), encoded by BurJV3_1578 or BurJV3_1824 or BurJV3_3468. KEGG R01786.
- H2O + alpha-D-glucose 6-phosphate(2-) <-> phosphate + alpha-D-glucose in the intracellular. alpha-D-Glucose 6-phosphate phosphohydrolase (EC 3.1.3.9), encoded by BurJV3_1578 or BurJV3_1824 or BurJV3_3468. KEGG R01788.
- D-tagatose 1,6-bisphosphate <-> D-glyceraldehyde 3-phosphate + glycerone phosphate in the intracellular. D-tagatose 1,6-bisphosphate D-glyceraldehyde-3-phosphate-lyase (glycerone-phosphate-forming) (EC 4.1.2.40), encoded by BurJV3_3864. KEGG R01069.
- sucrose + H2O <-> beta-D-fructofuranose + D-glucopyranose in the intracellular. sucrose glucohydrolase (EC 3.2.1.10, 3.2.1.20, 3.2.1.26, 3.2.1.48), encoded by BurJV3_1013 or BurJV3_1015. KEGG R00801, R06087.
- UDP-D-glucose(2-) <-> UDP-alpha-D-galactose in the intracellular. UDP-glucose 4-epimerase (EC 5.1.3.2), encoded by BurJV3_2863. KEGG R00291.